Cardiolipin Biosynthesis CL(18:1(9Z)/20:5(5Z,8Z,11Z,14Z,17Z)/16:1(9Z)/16:0) (SMP0654637)

Organism: Rattus norvegicus
Category: Metabolite Pathway / Metabolic
Propagated by homology from SMP0215744

Summary
Cardiolipin (CL) is an important component of the inner mitochondrial membrane where it constitutes about 20% of the total lipid composition. It is essential for the optimal function of numerous enzymes that are involved in mitochondrial energy metabolism (Wikipedia). Cardiolipin biosynthesis occurs mainly in the mitochondria, but there also exists an alternative synthesis route for CDP-diacylglycerol that takes place in the endoplasmic reticulum. This second route may supplement this pathway. All membrane-localized enzymes are coloured dark green in the image. First, dihydroxyacetone phosphate (or glycerone phosphate) from glycolysis is used by the cytosolic enzyme glycerol-3-phosphate dehydrogenase [NAD(+)] to synthesize sn-glycerol 3-phosphate. Second, the mitochondrial outer membrane enzyme glycerol-3-phosphate acyltransferase esterifies an acyl-group to the sn-1 position of sn-glycerol 3-phosphate to form 1-acyl-sn-glycerol 3-phosphate (lysophosphatidic acid or LPA). Third, the enzyme 1-acyl-sn-glycerol-3-phosphate acyltransferase converts LPA into phosphatidic acid (PA or 1,2-diacyl-sn-glycerol 3-phosphate) by esterifying an acyl-group to the sn-2 position of the glycerol backbone. PA is then transferred to the inner mitochondrial membrane to continue cardiolipin synthesis. Fourth, magnesium-dependent phosphatidate cytidylyltransferase catalyzes the conversion of PA into CDP-diacylglycerol. Fifth, CDP-diacylglycerol--glycerol-3-phosphate 3-phosphatidyltransferase synthesizes phosphatidylglycerophosphate (PGP). Sixth, phosphatidylglycerophosphatase and protein-tyrosine phosphatase dephosphorylates PGP to form phosphatidylglycerol (PG). Last, cardiolipin synthase catalyzes the synthesis of cardiolipin by transferring a phosphatidyl group from a second CDP-diacylglycerol to PG. It requires a divalent metal cation cofactor.

References
PMID 15057822, PMID 22673903, PMID 15489334, PMID 15632090